akk_GCF_023516715.1 (Zhangjyfree/fast-mic-manuscript): PWY-8017-2
Organism: an organism or community that the file does not name
16 reactions and 4 genes.

1. L-Aspartate:2-oxoglutarate aminotransferase (rxn00260_c0), EC 2.6.1.1, 2.6.1.57, 2.6.1.27
   2-Oxoglutarate + L-Aspartate <-> Oxaloacetate + L-Glutamate  (cytosol)
   Genes: NZ_JAMGSI010000001_1_1162 or NZ_JAMGSI010000001_1_394 or NZ_JAMGSI010000001_1_607

2. L-Tryptophan:2-oxoglutarate aminotransferase (rxn00483_c0), EC 2.6.1.1, 2.6.1.57, 2.6.1.27
   2-Oxoglutarate + L-Tryptophan <-> L-Glutamate + Indolepyruvate  (cytosol)
   Genes: NZ_JAMGSI010000001_1_1162 or NZ_JAMGSI010000001_1_394 or NZ_JAMGSI010000001_1_607

3. L-Phenylalanine:2-oxoglutarate aminotransferase (rxn00493_c0), EC 2.6.1.1, 2.6.1.57, 2.6.1.27
   2-Oxoglutarate + L-Phenylalanine <-> L-Glutamate + Phenylpyruvate  (cytosol)
   Genes: NZ_JAMGSI010000001_1_1162 or NZ_JAMGSI010000001_1_394 or NZ_JAMGSI010000001_1_607

4. L-Tyrosine:2-oxoglutarate aminotransferase (rxn00527_c0), EC 2.6.1.1, 2.6.1.57, 2.6.1.27
   2-Oxoglutarate + L-Tyrosine <-> L-Glutamate + p-hydroxyphenylpyruvate  (cytosol)
   Genes: NZ_JAMGSI010000001_1_1162 or NZ_JAMGSI010000001_1_394 or NZ_JAMGSI010000001_1_607

5. L-Cysteine:2-oxoglutarate aminotransferase (rxn00647_c0), EC 2.6.1.1, 2.6.1.57, 2.6.1.27
   2-Oxoglutarate + L-Cysteine <-> L-Glutamate + Mercaptopyruvate  (cytosol)
   Genes: NZ_JAMGSI010000001_1_1162 or NZ_JAMGSI010000001_1_394 or NZ_JAMGSI010000001_1_607

6. L-Cysteate:2-oxoglutarate aminotransferase (rxn01757_c0), EC 2.6.1.1, 2.6.1.57, 2.6.1.27
   2-Oxoglutarate + L-Cysteate <-> L-Glutamate + 3-Sulfopyruvate  (cytosol)
   Genes: NZ_JAMGSI010000001_1_1162 or NZ_JAMGSI010000001_1_394 or NZ_JAMGSI010000001_1_607

7. 3-Sulfino-L-alanine:2-oxoglutarate aminotransferase (rxn01906_c0), EC 2.6.1.1, 2.6.1.57, 2.6.1.27
   2-Oxoglutarate + 3-Sulfinoalanine <-> L-Glutamate + 3-Sulfinopyruvate  (cytosol)
   Genes: NZ_JAMGSI010000001_1_1162 or NZ_JAMGSI010000001_1_394 or NZ_JAMGSI010000001_1_607

8. 5-Hydroxy-L-tryptophan:2-oxoglutarate aminotransferase (rxn01947_c0), EC 2.6.1.1, 2.6.1.57, 2.6.1.27
   2-Oxoglutarate + 5-Hydroxy-L-tryptophan <-> L-Glutamate + 5-Hydroxyindolepyruvate  (cytosol)
   Genes: NZ_JAMGSI010000001_1_1162 or NZ_JAMGSI010000001_1_394 or NZ_JAMGSI010000001_1_607

9. L-erythro-4-Hydroxyglutamate:2-oxoglutarate aminotransferase (rxn15507_c0), EC 2.6.1.1, 2.6.1.57, 2.6.1.27
   2-Oxoglutarate + (2S,4R)-2-amino-4-hydroxypentanedioate <-> L-Glutamate + (2R)-2-hydroxy-4-oxopentanedioate  (cytosol)
   Genes: NZ_JAMGSI010000001_1_1162 or NZ_JAMGSI010000001_1_394 or NZ_JAMGSI010000001_1_607

10. 4-hydroxyphenyllactate:NAD+ oxidoreductase (rxn02392_c0), EC 1.1.1.110
   NAD + HPL <-> H+ + NADH + p-hydroxyphenylpyruvate  (cytosol)
   Genes: NZ_JAMGSI010000002_1_529

11. (R)-3-(4-hydroxyphenyl)lactate:NAD+ 2-oxidoreductase (rxn02393_c0), EC 1.1.1.110
   NAD + (R)-3-(4-Hydroxyphenyl)lactate <-> H+ + NADH + p-hydroxyphenylpyruvate  (cytosol)
   Genes: NZ_JAMGSI010000002_1_529

12. 4-Hydroxyphenyllactate:NADP+ oxidoreductase (rxn02394_c0), EC 1.1.1.110
   NADP + HPL <-> H+ + NADPH + p-hydroxyphenylpyruvate  (cytosol)
   Genes: NZ_JAMGSI010000002_1_529

13. (R)-3-(4-hydroxyphenyl)lactate:NADP+ 2-oxidoreductase (rxn02395_c0), EC 1.1.1.110
   NADP + (R)-3-(4-Hydroxyphenyl)lactate <-> H+ + NADPH + p-hydroxyphenylpyruvate  (cytosol)
   Genes: NZ_JAMGSI010000002_1_529

14. Phenyllactate:NAD+ oxidoreductase (rxn00997_c0), EC 1.1.1.110
   NAD + PLCT <-> H+ + NADH + Phenylpyruvate  (cytosol)
   Genes: NZ_JAMGSI010000002_1_529

15. Phenyllactate:NADP+ oxidoreductase (rxn00998_c0), EC 1.1.1.110
   NADP + PLCT <-> H+ + NADPH + Phenylpyruvate  (cytosol)
   Genes: NZ_JAMGSI010000002_1_529

16. Indolelactate:NAD+ oxidoreductase (rxn01447_c0), EC 1.1.1.110
   NAD + Indolelactate <-> H+ + NADH + Indolepyruvate  (cytosol)
   Genes: NZ_JAMGSI010000002_1_529

Genes: NZ_JAMGSI010000001_1_1162, NZ_JAMGSI010000001_1_394, NZ_JAMGSI010000001_1_607, NZ_JAMGSI010000002_1_529